One subsystem of BiGGr 562_48252, a genome-scale metabolic model of Escherichia coli (genome 562.48252): 145 reactions and 133 genes.
The model file names no subsystems; reactions are grouped by the subsystem or pathway that their identifiers have in BiGG, VMH, KEGG or MetaCyc, so a group may be only a fragment of its pathway.

reaction | equation | compartment | EC | gene rule | PMID
3,4-Dihydroxy-2-butanone-4-phosphate synthase | D-ribulose 5-phosphate(2-) -> (2S)-2-hydroxy-3-oxobutyl phosphate(2-) + formate + hydron | cytosol | 4.1.99.12 | JPFDGIID_00678 | -
5-amino-6-(5-phosphoribosylamino)uracil reductase | 5-amino-6-(5-phospho-D-ribosylamino)uracil(2-) + hydron + NADPH(4-) -> 5-amino-6-(5-phosphoribitylamino)uracil(2-) + NADP(3-) | cytosol | 1.1.1.193 | JPFDGIID_03507 | -
pyrimidine phosphatase | 5-amino-6-(5-phosphoribitylamino)uracil(2-) + water -> 5-amino-6-(D-ribitylamino)uracil + hydrogenphosphate | cytosol | 3.1.3.-, 3.1.3.104 | JPFDGIID_03097 or JPFDGIID_04643 | -
glutathione oxidoreductase | glutathione disulfide(2-) + hydron + NADPH(4-) <-> 2 glutathionate(1-) + NADP(3-) | cytosol | 1.8.1.7 | JPFDGIID_00246 | -
formaldehyde glutathione ligase (spontaneous) | formaldehyde + glutathionate(1-) <-> S-(hydroxymethyl)glutathione(1-) | cytosol | 4.4.1.22 | none (spontaneous) | -
formaldehyde dehydrogenase | S-(hydroxymethyl)glutathione(1-) + NAD(1-) <-> S-formylglutathionate(1-) + hydron + NADH(2-) | cytosol | 1.1.1, 1.1.1.284 | JPFDGIID_03561 | -
S-Formylglutathione hydralase | S-formylglutathionate(1-) + water -> formate + glutathionate(1-) + hydron | cytosol | 3.1.2.12 | JPFDGIID_01670 or JPFDGIID_03562 | -
coproporphyrinogen oxidase (O2 required) | coproporphyrinogen III(4-) + 2 hydron + dioxygen -> 2 carbon dioxide + 2 water + protoporphyrinogen(2-) | cytosol | 1.3.3.3 | JPFDGIID_01341 | -
protoporphyrinogen oxidase (aerobic) | 1.5 dioxygen + protoporphyrinogen(2-) -> 3 water + protoporphyrinate | cytosol | 1.3.3.4 | JPFDGIID_04603 | -
Ferrochelatase | iron(2+) + protoporphyrinate -> 2 hydron + ferroheme b(2-) | cytosol | 4.99.1.1 | JPFDGIID_03445 or JPFDGIID_01346 or JPFDGIID_02932 | -
uroporphyrinogen decarboxylase (uroporphyrinogen III) | 4 hydron + uroporphyrinogen III(8-) -> 4 carbon dioxide + coproporphyrinogen III(4-) | cytosol | 4.1.1.37 | JPFDGIID_04385 | -
Oxygen Independent coproporphyrinogen-III oxidase | 2 (S)-S-adenosyl-L-methionine + coproporphyrinogen III(4-) -> 2 carbon dioxide + 2 5'-deoxyadenosine + 2 L-methionine + protoporphyrinogen(2-) | cytosol | 1.3.98.3, 1.3.99.22 | JPFDGIID_00233 | -
5'-deoxyadenosine nuclosidase | 5'-deoxyadenosine + water -> 5-deoxy-D-ribose + adenine | cytosol | - | JPFDGIID_03757 | -
protoporphyrinogen oxidase (anaerobic) | 3 fumarate(2-) + protoporphyrinogen(2-) -> protoporphyrinate + 3 succinate(2-) | cytosol | 1.3.3.4 | JPFDGIID_04603 | -
thiamine-phosphate diphosphorylase | 4-amino-2-methyl-5-diphosphonatooxymethylpyrimidine(3-) + 4-methyl-5-(2-phosphonatooxyethyl)thiazole(2-) + hydron -> diphosphate(3-) + thiamine(1+) monophosphate(2-) | cytosol | 2.5.1.3 | JPFDGIID_04389 | -
(L-seryl)adenylate synthase | ATP(4-) + hydron + L-serine <-> diphosphate(3-) + L-seryl-AMP | cytosol | - | JPFDGIID_03354 | -
enterochelin synthase | 3 2,3-dihydroxybenzoyl 5'-adenylate(1-) + 3 L-seryl-AMP -> 6 adenosine 5'-monophosphate(2-) + enterobactin + 9 hydron | cytosol | - | JPFDGIID_03358 | -
phosphopantothenoylcysteine decarboxylase | N-[(R)-4-phosphonatopantothenoyl]-L-cysteinate(3-) + hydron -> carbon dioxide + D-pantetheine 4'-phosphate(2-) | cytosol | 4.1.1.36 | JPFDGIID_00085 | -
pantetheine-phosphate adenylyltransferase | ATP(4-) + hydron + D-pantetheine 4'-phosphate(2-) -> 3'-dephospho-CoA(2-) + diphosphate(3-) | cytosol | 2.7.7.3 | JPFDGIID_00090 | -
dephospho-CoA kinase | ATP(4-) + 3'-dephospho-CoA(2-) -> ADP(3-) + coenzyme A(4-) + hydron | cytosol | 2.7.1.24 | JPFDGIID_03813 | -
ThDP adenylyl transferase | ADP(3-) + hydron + thiamine(1+) diphosphate(3-) -> adenosine thiamine triphosphate(2-) + hydrogenphosphate | cytosol | 2.7.7 | - | -
o-succinylbenzoate-CoA ligase | ATP(4-) + coenzyme A(4-) + 2-succinatobenzoate -> adenosine 5'-monophosphate(2-) + diphosphate(3-) + 4-(2-carboxyphenyl)-4-oxobutanoyl-CoA(5-) | cytosol | 6.2.1.26 | JPFDGIID_01560 | -
1,4-dihydroxy-2-napthoyl-CoA synthase | hydron + 4-(2-carboxyphenyl)-4-oxobutanoyl-CoA(5-) -> 1,4-dihydroxy-2-naphthoyl-CoA(4-) + water | cytosol | - | JPFDGIID_01558 | -
1,4-dihydroxy-2-napthoyl-CoA thioesterase | 1,4-dihydroxy-2-naphthoyl-CoA(4-) + water -> coenzyme A(4-) + 1,4-dihydroxy-2-naphthoate + hydron | cytosol | - | JPFDGIID_02207 | -
1,4-dihydroxy-2-naphthoate octaprenyltransferase | 1,4-dihydroxy-2-naphthoate + hydron + all-trans-octaprenyl diphosphate(3-) -> 2-demethylmenaquinol-8 + carbon dioxide + diphosphate(3-) | cytosol | 2.5.1.74 | JPFDGIID_04472 | -
S-adenosylmethione:2-demthylmenaquinole methyltransferase (menaquinone 8) | 2-demethylmenaquinol-8 + (S)-S-adenosyl-L-methionine -> S-adenosyl-L-homocysteine zwitterion + hydron + menaquinol-8 | cytosol | 2.1.1.163 | JPFDGIID_04618 | -
nicotinamide-nucleotide adenylyltransferase | ATP(4-) + hydron + NMN(-) -> NAD(1-) + diphosphate(3-) | cytosol | 2.7.7.1, 2.7.7.18 | JPFDGIID_03936 or JPFDGIID_03301 | -
NAD kinase | ATP(4-) + NAD(1-) -> ADP(3-) + hydron + NADP(3-) | cytosol | 2.7.1.23 | JPFDGIID_01169 | -
2,3-dihydro-2,3-dihydroxybenzoate dehydrogenase | 2,3-dihydroxy-2,3-dihydrobenzoate + NAD(1-) <-> 2,3-dihydroxybenzoate + hydron + NADH(2-) | cytosol | 1.3.1.28 | JPFDGIID_03344 | -
2,3-dihydroxybenzoate adenylate synthase | 2,3-dihydroxybenzoate + ATP(4-) + hydron -> 2,3-dihydroxybenzoyl 5'-adenylate(1-) + diphosphate(3-) | cytosol | 2.7.7.58 | JPFDGIID_03346 | -
1-deoxy-D-xylulose 5-phosphate synthase | glyceraldehyde 3-phosphate(2-) + hydron + pyruvate -> carbon dioxide + 1-deoxy-D-xylulose 5-phosphate(2-) | cytosol | 2.2.1.7 | JPFDGIID_03500 | -
1-deoxy-D-xylulose reductoisomerase | 1-deoxy-D-xylulose 5-phosphate(2-) + hydron + NADPH(4-) -> 2-C-methyl-D-erythritol 4-phosphate(2-) + NADP(3-) | cytosol | 1.1.1.267 | JPFDGIID_03745 | -
2-C-methyl-D-erythritol 4-phosphate cytidylyltransferase | 2-C-methyl-D-erythritol 4-phosphate(2-) + CTP(4-) + hydron -> 4-CDP-2-C-methyl-D-erythritol(2-) + diphosphate(3-) | cytosol | 2.7.7.60 | JPFDGIID_01059 | -
4-(cytidine 5'-diphospho)-2-C-methyl-D-erythritol kinase | 4-CDP-2-C-methyl-D-erythritol(2-) + ATP(4-) -> 4-CDP-2-C-methyl-D-erythritol 2-phosphate(4-) + ADP(3-) + hydron | cytosol | 2.7.1.148 | JPFDGIID_02758 | -
2-C-methyl-D-erythritol 2,4-cyclodiphosphate synthase | 4-CDP-2-C-methyl-D-erythritol 2-phosphate(4-) -> 2-C-methyl-D-erythritol 2,4-cyclic diphosphate(2-) + cytidine 5'-monophosphate(2-) | cytosol | 4.6.1.12 | JPFDGIID_01060 | -
nicotinate-nucleotide diphosphorylase (carboxylating) | 2 hydron + 5-O-phosphonato-alpha-D-ribofuranosyl diphosphate(5-) + quinolinate(2-) -> carbon dioxide + nicotinate D-ribonucleotide(2-) + diphosphate(3-) | cytosol | 2.4.2.19 | JPFDGIID_03808 | -
Nicotinate-nucleotide dimethylbenzimidazole phosphoribosyltransferase | 5,6-dimethylbenzimidazole + nicotinate D-ribonucleotide(2-) -> alpha-ribazole 5'-phosphate(2-) + hydron + nicotinate | cytosol | 2.4.2.21 | JPFDGIID_01890 | -
alpha-ribazole 5-phosphate phosphatase | alpha-ribazole 5'-phosphate(2-) + water -> hydrogenphosphate + alpha-ribazole | cytosol | 3.1.3.73 | JPFDGIID_03302 | -
Adenosylcobalamin 5'-phosphate synthase | adenosylcobinamide guanosyl diphosphate(1-) + alpha-ribazole -> cobamamide + guanosine 5'-monophosphate(2-) + hydron | cytosol | 2.7.8.26 | JPFDGIID_01889 | -
cob(I)alamin adenosyltransferase | ATP(4-) + cob(I)alamin(1-) + hydron <-> cobamamide + triphosphate(4-) | cytosol | 2.5.1.17 | JPFDGIID_02693 | -
Cobinamide adenyltransferase | ATP(4-) + cobinamide + hydron <-> adenosylcobinamide + triphosphate(4-) | cytosol | 2.5.1.17 | JPFDGIID_02693 | -
Adenosyl cobinamide kinase | adenosylcobinamide + ATP(4-) -> adenosylcobinamide phosphate(1-) + ADP(3-) + hydron | cytosol | 2.7.1.156 | JPFDGIID_01888 | -
Adenosyl cobinamide phosphate guanyltransferase | adenosylcobinamide phosphate(1-) + GTP(4-) + hydron -> adenosylcobinamide guanosyl diphosphate(1-) + diphosphate(3-) | cytosol | 2.7.7.62 | JPFDGIID_01888 | -
Octaprenyl-hydroxybenzoate decarboxylase | 4-hydroxy-3-octaprenylbenzoate + hydron -> 2-octaprenylphenol + carbon dioxide | cytosol | 4.1.1.98 | JPFDGIID_01067 and JPFDGIID_01512 | -
2-Octaprenylphenol hydroxylase (anaerobic) | 2-octaprenylphenol + 2 ATP(4-) + 3 water + NAD(1-) -> 3-(all-trans-octaprenyl)benzene-1,2-diol + 2 ADP(3-) + 3 hydron + NADH(2-) + 2 hydrogenphosphate | cytosol | - | - | -
2-octaprenyl-6-hydroxyphenol methylase | 3-(all-trans-octaprenyl)benzene-1,2-diol + (S)-S-adenosyl-L-methionine -> 2-methoxy-6-(all-trans-octaprenyl)phenol + S-adenosyl-L-homocysteine zwitterion + hydron | cytosol | 2.1.1.222 | JPFDGIID_01593 | -
2-octaprenyl-6-methoxyphenol hydroxylase (NADPH) | 2-methoxy-6-(all-trans-octaprenyl)phenol + hydron + NADPH(4-) + dioxygen -> 6-methoxy-2-octaprenylhydroquinone + water + NADP(3-) | cytosol | - | JPFDGIID_00914 | -
2-Octaprenyl-6-methoxy-benzoquinol methylase | 6-methoxy-2-octaprenylhydroquinone + (S)-S-adenosyl-L-methionine -> 5-methoxy-2-methyl-3-octaprenylhydroquinone + S-adenosyl-L-homocysteine zwitterion + hydron | cytosol | 2.1.1.201 | JPFDGIID_04618 | -
2-Octaprenyl-3-methyl-6-methoxy-1,4-benzoquinol hydroxylase (anaerobic) | 5-methoxy-2-methyl-3-octaprenylhydroquinone + 2 ATP(4-) + 3 water + NAD(1-) -> 3-demethylubiquinol-8 + 2 ADP(3-) + 3 hydron + NADH(2-) + 2 hydrogenphosphate | cytosol | - | - | -
3-Dimethylubiquinonol 3-methyltransferase | 3-demethylubiquinol-8 + (S)-S-adenosyl-L-methionine -> S-adenosyl-L-homocysteine zwitterion + hydron + ubiquinol-8 | cytosol | 2.1.1.64 | JPFDGIID_01593 | -
1-hydroxy-2-methyl-2-(E)-butenyl 4-diphosphate reductase (dmpp) | (2E)-4-hydroxy-3-methylbut-2-enyl diphosphate(3-) + hydron + NADH(2-) -> prenyl diphosphate(3-) + water + NAD(1-) | cytosol | 1.17.1.2 | JPFDGIID_03887 | -
dimethylallyltranstransferase | prenyl diphosphate(3-) + isopentenyl diphosphate(3-) -> geranyl diphosphate(3-) + diphosphate(3-) | cytosol | 2.5.1.1 | JPFDGIID_03499 | -
geranyltranstransferase | geranyl diphosphate(3-) + isopentenyl diphosphate(3-) -> 2-trans,6-trans-farnesyl diphosphate(3-) + diphosphate(3-) | cytosol | 2.5.1.10 | JPFDGIID_03499 | -
Undecaprenyl diphosphate synthase | 2-trans,6-trans-farnesyl diphosphate(3-) + 8 isopentenyl diphosphate(3-) -> 8 diphosphate(3-) + ditrans,polycis-undecaprenyl diphosphate(3-) | cytosol | 2.5.1, 2.5.1.31, 2.5.1. | JPFDGIID_03744 | -
Octaprenyl pyrophosphate synthase | 2-trans,6-trans-farnesyl diphosphate(3-) + 5 isopentenyl diphosphate(3-) -> all-trans-octaprenyl diphosphate(3-) + 5 diphosphate(3-) | cytosol | 2.5.1.90 | JPFDGIID_00543 | -
Hydroxybenzoate octaprenyltransferase | 4-hydroxybenzoate + all-trans-octaprenyl diphosphate(3-) -> 4-hydroxy-3-octaprenylbenzoate + diphosphate(3-) | cytosol | 2.5.1.39 | JPFDGIID_04337 | -
isopentenyl-diphosphate D-isomerase | isopentenyl diphosphate(3-) <-> prenyl diphosphate(3-) | cytosol | 5.3.3.2 | JPFDGIID_00931 | -
NAD nucleosidase | water + NAD(1-) -> ADP-D-ribose(2-) + hydron + nicotinamide | cytosol | 3.2.2.5, 3.2.2.6, 3.5.1.- | - | -
1-hydroxy-2-methyl-2-(E)-butenyl 4-diphosphate reductase (ipdp) | (2E)-4-hydroxy-3-methylbut-2-enyl diphosphate(3-) + hydron + NADH(2-) -> water + isopentenyl diphosphate(3-) + NAD(1-) | cytosol | 1.17.1.2 | JPFDGIID_03887 | -
Pyridoxine 5'-phosphate synthase | 1-deoxy-D-xylulose 5-phosphate(2-) + NAD(1-) + 4-(phosphonatooxy)-L-threonine(2-) -> carbon dioxide + 2 water + hydron + NADH(2-) + pyridoxine 5'-phosphate(2-) + hydrogenphosphate | cytosol | - | JPFDGIID_01219 and JPFDGIID_03861 | -
diaminohydroxyphosphoribosylaminopryrimidine deaminase (25drapp) | 2,5-diamino-6-(1-D-ribosylamino)pyrimidin-4(3H)-one 5'-phosphate(2-) + water + hydron -> 5-amino-6-(5-phospho-D-ribosylamino)uracil(2-) + ammonium | cytosol | 3.5.4.26 | JPFDGIID_03507 | -
aspartate 1-decarboxylase | L-aspartate(1-) + hydron -> beta-alanine + carbon dioxide | cytosol | 4.1.1.11, 4.1.1.15 | JPFDGIID_03786 | -
pantothenate synthase | beta-alanine + ATP(4-) + (R)-pantoate -> adenosine 5'-monophosphate(2-) + hydron + (R)-pantothenate + diphosphate(3-) | cytosol | 6.3.2.1 | JPFDGIID_03783 | -
Biotin sulfoxide reductase | biotinate sulfoxide(1-) + hydron + NADPH(4-) -> biotinate + water + NADP(3-) | cytosol | 1.-.-.- | JPFDGIID_00180 | -
NADP phosphatase | water + NADP(3-) -> NAD(1-) + hydrogenphosphate | cytosol | 3.1.3.-, 3.1.3.1, 3.1.3.2 | - | -
Erythrose 4-phosphate dehydrogenase | D-erythrose 4-phosphate(2-) + water + NAD(1-) <-> 4-O-phosphonato-D-erythronate(3-) + 2 hydron + NADH(2-) | cytosol | 1.2.1.72 | JPFDGIID_00896 or JPFDGIID_02113 or JPFDGIID_02521 | -
Erythronate 4-phosphate (4per) dehydrogenase | 4-O-phosphonato-D-erythronate(3-) + NAD(1-) <-> hydron + NADH(2-) + (R)-3-hydroxy-2-oxo-4-(phosphonatoooxy)butanoate | cytosol | 1.1.1.290 | JPFDGIID_01503 | -
Biotin sulfoxide reductase | biotinate sulfoxide(1-) + hydron + NADH(2-) -> biotinate + water + NAD(1-) | cytosol | - | JPFDGIID_00180 | -
pyridoxine 5'-phosphate oxidase (anaerboic | NAD(1-) + pyridoxine 5'-phosphate(2-) -> hydron + NADH(2-) + pyridoxal 5'-phosphate(2-) | cytosol | - | - | -
flavin reductase | hydron + NADPH(4-) + riboflavin -> NADP(3-) + 1,5-dihydroriboflavin | cytosol | 1.5.1.30, 1.5.1.41 | JPFDGIID_04609 or (JPFDGIID_01041 and JPFDGIID_01042) | -
dihydrofolate reductase | dihydrofolate(2-) + hydron + NADPH(4-) <-> NADP(3-) + (6S)-5,6,7,8-tetrahydrofolate(2-) | cytosol | 1.5.1.3 | JPFDGIID_02289 or JPFDGIID_03867 | -
2-dehydropantoate 2-reductase | 2-dehydropantoate + hydron + NADPH(4-) -> NADP(3-) + (R)-pantoate | cytosol | 1.1.1.169 | JPFDGIID_03495 or JPFDGIID_04681 | -
flavin reductase (NAD) | hydron + NADH(2-) + riboflavin -> NAD(1-) + 1,5-dihydroriboflavin | cytosol | 1.5.1.36, 1.5.1.41 | JPFDGIID_04609 | -
7-cyano-7-deazaguanine reductase | 3 hydron + 2 NADPH(4-) + 7-cyano-7-deazaguanine -> 2 NADP(3-) + 7-ammoniomethyl-7-deazaguanine | cytosol | 1.7.1.13 | JPFDGIID_04213 | -
7-deaza-7-carboxyguanine synthase | 5,6,7,8-tetrahydropterin-6-carboxylate + hydron -> 7-carboxylato-7-deazaguanine + ammonium | cytosol | 4.3.99.3 | - | -
7-cyano-7-carbaguanine synthase | ATP(4-) + 7-carboxylato-7-deazaguanine + ammonium -> ADP(3-) + water + hydron + hydrogenphosphate + 7-cyano-7-deazaguanine | cytosol | 6.3.4.20 | JPFDGIID_03476 | -
Dihydromonapterin reductase | 7,8-dihydromonapterin + hydron + NADPH(4-) -> NADP(3-) + tetrahydromonapterin | cytosol | - | JPFDGIID_02289 | -
2-succinyl-5-enolpyruvyl-6-hydroxy-3-cyclohexene-1-carboxylate synthase | 2-oxoglutarate(2-) + hydron + isochorismate(2-) -> (1R,2S,5S,6S)-2-(3-carboxylatopropanoyl)-5-[(1-carboxylatovinyl)oxy]-6-hydroxycyclohex-3-ene-1-carboxylate + carbon dioxide | cytosol | 2.2.1.9 | JPFDGIID_01556 | -
2-succinyl-6-hydroxy-2,4-cyclohexadiene 1-carboxylate synthase | (1R,2S,5S,6S)-2-(3-carboxylatopropanoyl)-5-[(1-carboxylatovinyl)oxy]-6-hydroxycyclohex-3-ene-1-carboxylate -> (1R,6R)-2-(3-carboxylatopropanoyl)-6-hydroxycyclohexa-2,4-diene-1-carboxylate + pyruvate | cytosol | 4.2.99.20 | JPFDGIID_01557 | -
O-succinylbenzoate-CoA synthase | (1R,6R)-2-(3-carboxylatopropanoyl)-6-hydroxycyclohexa-2,4-diene-1-carboxylate -> water + 2-succinatobenzoate | cytosol | 4.2.1.113 | JPFDGIID_01559 | -
2-Octaprenyl-3-methyl-6-methoxy-1,4-benzoquinol hydroxylase (NADPHl) | 5-methoxy-2-methyl-3-octaprenylhydroquinone + hydron + NADPH(4-) + dioxygen -> 3-demethylubiquinol-8 + water + NADP(3-) | cytosol | - | JPFDGIID_03286 | -
2-Octaprenylphenol hydroxylase (NADPH) | 2-octaprenylphenol + hydron + NADPH(4-) + dioxygen -> 3-(all-trans-octaprenyl)benzene-1,2-diol + water + NADP(3-) | cytosol | - | JPFDGIID_00915 | -
alanine transaminase | L-alanine + pyridoxal 5'-phosphate(2-) -> pyridoxamine 5'-phosphate(1-) + pyruvate | cytosol | - | JPFDGIID_03070 or JPFDGIID_01232 | -
pyridoxamine 5'-phosphate oxidase | water + dioxygen + pyridoxamine 5'-phosphate(1-) -> hydrogen peroxide + ammonium + pyridoxal 5'-phosphate(2-) | cytosol | 1.4.3.5 | JPFDGIID_02256 | -
D-alanine transaminase | D-alanine + pyridoxal 5'-phosphate(2-) -> pyridoxamine 5'-phosphate(1-) + pyruvate | cytosol | - | JPFDGIID_01232 or JPFDGIID_03070 | -
hypothetical enyme | water + pyridoxamine 5'-phosphate(1-) -> hydrogenphosphate + pyridoxaminium(1+) | cytosol | 3.1.3.74 | - | -
Pyridoxal 5-phosphate phosphatase | water + pyridoxal 5'-phosphate(2-) -> hydrogenphosphate + pyridoxal | cytosol | 3.1.3.74 | JPFDGIID_03474 or JPFDGIID_04628 or JPFDGIID_03181 or JPFDGIID_03277 | -
O-Phospho-4-hydroxy-L-threonine:2-oxoglutarate aminotransferase | L-glutamate(1-) + (R)-3-hydroxy-2-oxo-4-(phosphonatoooxy)butanoate <-> 2-oxoglutarate(2-) + 4-(phosphonatooxy)-L-threonine(2-) | cytosol | 2.6.1.52 | JPFDGIID_03035 | -
pantothenate kinase | ATP(4-) + (R)-pantothenate -> (R)-4'-phosphonatopantothenate(3-) + ADP(3-) + hydron | cytosol | 2.7.1.33 | JPFDGIID_04408 | -
Pyridoxine 5-phosphate phosphatase | water + pyridoxine 5'-phosphate(2-) -> hydrogenphosphate + pyridoxine | cytosol | 3.1.3.74 | JPFDGIID_03181 | -
pyridoxine kinase | ATP(4-) + pyridoxine -> ADP(3-) + hydron + pyridoxine 5'-phosphate(2-) | cytosol | 2.7.1.35 | JPFDGIID_01358 | -
pyridoxine 5'-phosphate oxidase | dioxygen + pyridoxine 5'-phosphate(2-) -> hydrogen peroxide + pyridoxal 5'-phosphate(2-) | cytosol | 1.4.3.5 | JPFDGIID_02256 | -
nicotinamidase | water + nicotinamide -> nicotinate + ammonium | cytosol | 3.5.1.19 | JPFDGIID_02124 | -
nicotinic acid mononucleotide pyrophosphorylase | ATP(4-) + water + nicotinate + 5-O-phosphonato-alpha-D-ribofuranosyl diphosphate(5-) -> ADP(3-) + nicotinate D-ribonucleotide(2-) + hydrogenphosphate + diphosphate(3-) | cytosol | 6.3.4.21 | JPFDGIID_03011 | -
thiazole phosphate synthesis | ATP(4-) + L-cysteine zwitterion + 1-deoxy-D-xylulose 5-phosphate(2-) + L-tyrosine -> p-hydroxybenzyl alcohol + 4-methyl-5-(2-phosphonatooxyethyl)thiazole(2-) + L-alanine + adenosine 5'-monophosphate(2-) + carbon dioxide + water + hydron + diphosphate(3-) | cytosol | - | JPFDGIID_00623 | -
triphosphoribosyl-dephospho-CoA synthase | ATP(4-) + 3'-dephospho-CoA(2-) -> 2'-(5-triphosphoribosyl)-3'-dephospho-CoA(6-) + adenine | cytosol | 2.4.2.52 | JPFDGIID_03326 | -
thiamine-phosphate kinase | ATP(4-) + thiamine(1+) monophosphate(2-) -> ADP(3-) + thiamine(1+) diphosphate(3-) | cytosol | 2.7.4.16 | JPFDGIID_03504 | -
thiamin pyrophosphatase | water + thiamine(1+) diphosphate(3-) -> hydron + hydrogenphosphate + thiamine(1+) monophosphate(2-) | cytosol | 3.6.1, 3.6.1.-, 3.6.1.15 | JPFDGIID_02819 | -
riboflavin synthase | 2 6,7-dimethyl-8-(1-D-ribityl)lumazine -> 5-amino-6-(D-ribitylamino)uracil + riboflavin | cytosol | 2.5.1.9 | JPFDGIID_02231 | -
hydroxymethylpyrimidine kinase (ATP) | 4-amino-5-hydroxymethyl-2-methylpyrimidine + ATP(4-) -> 4-amino-2-methyl-5-phosphonatooxymethylpyrimidine(2-) + ADP(3-) + hydron | cytosol | 2.7.1.49 | JPFDGIID_01724 or JPFDGIID_01358 | -
phosphomethylpyrimidine kinase | 4-amino-2-methyl-5-phosphonatooxymethylpyrimidine(2-) + ATP(4-) -> 4-amino-2-methyl-5-diphosphonatooxymethylpyrimidine(3-) + ADP(3-) | cytosol | 2.7.4.7 | JPFDGIID_01724 | -
2-Methyl-4-amino-5-hydroxymethylpyrimidine diphosphatase | 4-amino-2-methyl-5-diphosphonatooxymethylpyrimidine(3-) + water -> 4-amino-2-methyl-5-phosphonatooxymethylpyrimidine(2-) + hydron + hydrogenphosphate | cytosol | - | JPFDGIID_03474 or JPFDGIID_02819 | -
isochorismate synthase | chorismate(2-) <-> isochorismate(2-) | cytosol | 5.4.4.2 | JPFDGIID_01555 | -
isochorismatase | water + isochorismate(2-) -> 2,3-dihydroxy-2,3-dihydrobenzoate + pyruvate | cytosol | 3.3.2.1 | JPFDGIID_03345 | -
glutamate-1-semialdehyde aminotransferase | (S)-4-amino-5-oxopentanoic acid <-> 5-aminolevulinic acid | cytosol | 5.4.3.8 | JPFDGIID_03762 | -
porphobilinogen synthase | 2 5-aminolevulinic acid -> 2 water + hydron + porphobilinogen(1-) | cytosol | 4.2.1.24 | JPFDGIID_03552 | -
hydroxymethylbilane synthase | water + 4 porphobilinogen(1-) -> preuroporphyrinogen(8-) + 4 ammonium | cytosol | 2.5.1.61, 4.3.1.8 | JPFDGIID_04651 | -
uroporphyrinogen-III synthase | preuroporphyrinogen(8-) -> water + uroporphyrinogen III(8-) | cytosol | 4.2.1.75 | JPFDGIID_04652 | -
uroporphyrinogen methyltransferase | 2 (S)-S-adenosyl-L-methionine + uroporphyrinogen III(8-) -> 2 S-adenosyl-L-homocysteine zwitterion + precorrin-2(7-) + hydron | cytosol | 2.1.1.107 | JPFDGIID_00381 | -
4-amino-4-deoxychorismate synthase | chorismate(2-) + L-glutamine -> 4-amino-4-deoxychorismate(1-) + L-glutamate(1-) | cytosol | 2.6.1.85 | JPFDGIID_02081 and JPFDGIID_00390 | -
4-aminobenzoate synthase | 4-amino-4-deoxychorismate(1-) -> 4-aminobenzoate + hydron + pyruvate | cytosol | 4.1.3.38 | JPFDGIID_02858 or JPFDGIID_04338 | -
dihydropteroate synthase | 4-aminobenzoate + (2-amino-4-hydroxy-7,8-dihydropteridin-6-yl)methyl diphosphate(3-) -> 7,8-dihydropteroate + diphosphate(3-) | cytosol | 2.5.1.15 | JPFDGIID_00554 | -
dihydrofolate synthase | ATP(4-) + 7,8-dihydropteroate + L-glutamate(1-) -> ADP(3-) + dihydrofolate(2-) + hydron + hydrogenphosphate | cytosol | 6.3.2.12, 6.3.2.17 | JPFDGIID_01508 | -
p-aminobenzoyl-glutamate hydrolase | N-(4-aminobenzoyl)-L-glutamate + water <-> 4-aminobenzoate + L-glutamate(1-) | cytosol | - | JPFDGIID_02629 and JPFDGIID_02628 | -
gamma-glutamylcysteine synthetase | ATP(4-) + L-cysteine zwitterion + L-glutamate(1-) -> ADP(3-) + L-gamma-glutamyl-L-cysteinate(1-) + hydron + hydrogenphosphate | cytosol | 6.3.2.2 | JPFDGIID_01127 | -
glutathione synthetase | ATP(4-) + L-gamma-glutamyl-L-cysteinate(1-) + glycine -> ADP(3-) + glutathionate(1-) + hydron + hydrogenphosphate | cytosol | 6.3.2.3 | JPFDGIID_00872 | -
nicotinamide-nucleotide amidase | water + NMN(-) -> ammonium + nicotinate D-ribonucleotide(2-) | cytosol | 3.5.1.42 | JPFDGIID_01114 | -
NAD synthase (nh3) | ATP(4-) + deamido-NAD(2-) + ammonium -> adenosine 5'-monophosphate(2-) + hydron + NAD(1-) + diphosphate(3-) | cytosol | 6.3.1.5, 6.3.5.1 | JPFDGIID_02153 | -
1-Deoxy-D-xylulose kinase | ATP(4-) + 1-deoxy-D-xylulose -> ADP(3-) + 1-deoxy-D-xylulose 5-phosphate(2-) + hydron | cytosol | 2.7.1 | JPFDGIID_00165 | -
3-methyl-2-oxobutanoate hydroxymethyltransferase | 3-methyl-2-oxobutanoate + water + (6R)-5,10-methylenetetrahydrofolate(2-) -> 2-dehydropantoate + (6S)-5,6,7,8-tetrahydrofolate(2-) | cytosol | 2.1.2.11 | JPFDGIID_03782 | -
thiamine kinase | ATP(4-) + thiamine(1+) -> ADP(3-) + hydron + thiamine(1+) monophosphate(2-) | cytosol | 2.7.1.89 | JPFDGIID_02848 | -
Chorismate pyruvate lyase | chorismate(2-) -> 4-hydroxybenzoate + pyruvate | cytosol | 4.1.3.40 | JPFDGIID_04338 or JPFDGIID_02858 | -
L-aspartate oxidase | L-aspartate(1-) + ubiquinone-8 -> hydron + iminoaspartate + ubiquinol-8 | cytosol | - | JPFDGIID_01209 | -
quinolinate synthase | glycerone phosphate(2-) + iminoaspartate -> 2 water + hydrogenphosphate + quinolinate(2-) | cytosol | 2.5.1.72 | JPFDGIID_03197 | -
L-aspartate oxidase | L-aspartate(1-) + fumarate(2-) -> hydron + iminoaspartate + succinate(2-) | cytosol | 1.5.99 | JPFDGIID_01209 | -
L-aspartate oxidase | L-aspartate(1-) + menaquinone-8 -> hydron + iminoaspartate + menaquinol-8 | cytosol | - | JPFDGIID_01209 | -
L-aspartate oxidase | L-aspartate(1-) + dioxygen -> hydrogen peroxide + hydron + iminoaspartate | cytosol | 1.4.3.16 | JPFDGIID_01209 | -
2,3-dihydroxybenzoylserine hydrolase | N-(2,3-dihydroxybenzoyl)-L-serinate + water -> 2,3-dihydroxybenzoate + L-serine | cytosol | - | - | -
NMN nucleosidase | water + NMN(-) -> hydron + nicotinamide + D-ribofuranose 5-phosphate(2-) | cytosol | 3.2.2.14 | - | -
adenosylmethionine-8-amino-7-oxononanoate transaminase | (8S)-8-amino-7-oxononanoic acid zwitterion + (S)-S-adenosyl-L-methionine <-> S-adenosyl-4-methylthio-2-oxobutanoate + (7R,8S)-7,8-diammoniononanoate | cytosol | 2.6.1.62 | JPFDGIID_03173 | -
dethiobiotin synthase | ATP(4-) + carbon dioxide + (7R,8S)-7,8-diammoniononanoate -> ADP(3-) + (4R,5S)-dethiobiotin(1-) + 3 hydron + hydrogenphosphate | cytosol | 6.3.3.3 | JPFDGIID_03169 | -
glutathione hydralase (periplasmic) | glutathionate(1-) + water -> L-cysteinylglycine zwitterion + L-glutamate(1-) | periplasm | 3.4.19, 3.4.19.13 | JPFDGIID_00304 | -
Malonyl-CoA methyltransferase | (S)-S-adenosyl-L-methionine + malonyl-CoA(5-) -> S-adenosyl-L-homocysteine zwitterion + malonyl-CoA methyl ester(4-) | cytosol | - | JPFDGIID_03170 | -
tyrosine lyase | (S)-S-adenosyl-L-methionine + NADPH(4-) + L-tyrosine -> p-cresol + 5'-deoxyadenosine + dehydroglycinate + hydron + L-methionine + NADP(3-) | cytosol | 4.1.99.19 | JPFDGIID_04392 | -
carboxy-S-adenosyl-L-methionine synthase | (S)-S-adenosyl-L-methionine + prephenate(2-) -> S-adenosyl-S-carboxymethyl-L-homocysteine dizwitterion + water + keto-phenylpyruvate | cytosol | - | JPFDGIID_02018 | -
4-Hydroxy-L-threonine kinase | 4-hydroxy-L-threonine + ATP(4-) -> ADP(3-) + hydron + 4-(phosphonatooxy)-L-threonine(2-) | cytosol | 2.7.1 | JPFDGIID_03919 | -
GTP cyclohydrolase II (25drapp) | GTP(4-) + 3 water -> 2,5-diamino-6-(1-D-ribosylamino)pyrimidin-4(3H)-one 5'-phosphate(2-) + formate + 2 hydron + diphosphate(3-) | cytosol | 3.5.4.25 | JPFDGIID_02683 | -
GTP diphosphokinase | ATP(4-) + GTP(4-) -> adenosine 5'-monophosphate(2-) + guanosine 3'-diphosphate 5'-triphosphate(7-) + hydron | cytosol | 2.7.6.5 | JPFDGIID_01019 | -
guanosine 3'-diphosphate 5'-triphosphate 3'-diphosphatase | guanosine 3'-diphosphate 5'-triphosphate(7-) + water -> GTP(4-) + diphosphate(3-) | cytosol | 3.1.7.2 | JPFDGIID_00074 | -
GTP cyclohydrolase I | GTP(4-) + water -> 7,8-dihydroneopterin 3'-triphosphate(4-) + formate + hydron | cytosol | 3.5.4.16 | JPFDGIID_01671 | -
Dihydroneopterin triphosphate pyrophosphatase | 7,8-dihydroneopterin 3'-triphosphate(4-) + water -> 7,8-dihydroneopterin 3'-phosphate(2-) + hydron + diphosphate(3-) | cytosol | 3.6.1.67 | JPFDGIID_02023 or JPFDGIID_03816 | -
dihydroneopterin triphosphate 2'-epimerase | 7,8-dihydroneopterin 3'-triphosphate(4-) <-> 7,8-dihydromonapterin 3-triphosphate(4-) | cytosol | 5.1.99. | JPFDGIID_01520 | -
6-carboxy-5,6,7,8-tetrahydropterin synthase | 7,8-dihydroneopterin 3'-triphosphate(4-) + water -> acetaldehyde + 5,6,7,8-tetrahydropterin-6-carboxylate + hydron + triphosphate(4-) | cytosol | 4.1.2.50 | JPFDGIID_01040 | -
guanosine-3',5'-bis(diphosphate) 3'-diphosphatase | water + guanosine 3',5'-bis(diphosphate)(6-) -> GDP(3-) + diphosphate(3-) | cytosol | 3.1.7.2 | JPFDGIID_00074 | -
GDP diphosphokinase | ATP(4-) + GDP(3-) -> adenosine 5'-monophosphate(2-) + hydron + guanosine 3',5'-bis(diphosphate)(6-) | cytosol | 2.7.6.5 | JPFDGIID_01019 or JPFDGIID_00074 | -

Subsystem: Cofactor and Prosthetic Group Biosynthesis